Lactobacillus panis DSM 6035 (Tjmoutinho/Lactobacillus): Retinol metabolism
Organism: Limosilactobacillus panis DSM 6035
4 reactions and 7 genes.
The model file names no subsystems; reactions are grouped by the subsystem or pathway that their identifiers have in BiGG, VMH, KEGG or MetaCyc, so a group may be only a fragment of its pathway.

1. Palmitoyl-CoA:retinol O-acyltransferase, EC 2.3.1.76
   Palmitoyl-CoA + Retinol ⇌ CoA + Retinol palmitate  (cytosol)
   Genes: 1423782_._4_._peg_._1341

2. Acyl-CoA:retinol O-acyltransferase, EC 2.3.1.76
   Retinol + Acyl-CoA ⇌ CoA + H+ + Retinyl ester  (cytosol)
   Genes: 1423782_._4_._peg_._1341

3. Retinol:NAD+ oxidoreductase, EC 1.1.1.1, 1.1.1.105
   NAD + Retinol ⇌ NADH + H+ + Retinal  (cytosol)
   Genes: 1423782_._4_._peg_._1416 or 1423782_._4_._peg_._342 or 1423782_._4_._peg_._644 or 1423782_._4_._peg_._739 or 1423782_._4_._peg_._87 or 1423782_._4_._peg_._893

4. Palmitoyl-CoA:retinol O-acyltransferase, EC 2.3.1.76
   Palmitoyl-CoA + 11-cis-Retinol ⇌ CoA + 11-cis-Retinyl palmitate  (cytosol)
   Genes: 1423782_._4_._peg_._1341